Methane metabolism - Clostridium botulinum A ATCC 19397
KEGG pathway cba00680
Organism: Clostridium botulinum A ATCC 19397 (Prokaryotes > Bacteria > Clostridia > Clostridium)
The steps and any description are KEGG's general ones. This genome's genes are matched to them by orthology.
Class: Metabolism > Energy metabolism

[Formaldehyde assimilation, ribulose monophosphate pathway (module M00345, partly present)]
1. D-Ribulose 5-phosphate + Formaldehyde => D-arabino-Hex-3-ulose 6-phosphate. Reaction R05338. No gene is listed for this step.
2. D-arabino-Hex-3-ulose 6-phosphate => D-Fructose 6-phosphate. Reaction R05339. No gene is listed for this step.
3. D-Fructose 6-phosphate => D-Fructose 1,6-bisphosphate. ATP + D-Fructose 6-phosphate <=> ADP + D-Fructose 1,6-bisphosphate (R00756, EC 2.7.1.11). Catalysed by 6-phosphofructokinase 1: pfkA (CLB_3429).
4. D-Fructose 1,6-bisphosphate <=> D-Glyceraldehyde 3-phosphate. D-Fructose 1,6-bisphosphate <=> Glycerone phosphate + D-Glyceraldehyde 3-phosphate (R01068, EC 4.1.2.13). Catalysed by fructose-bisphosphate aldolase, class II: fba (CLB_0234).

[Further reactions]
Glycine => L-Serine. 5,10-Methylenetetrahydrofolate + Glycine + H2O <=> Tetrahydrofolate + L-Serine (R00945, EC 2.1.2.1). Catalysed by glycine hydroxymethyltransferase: glyA (CLB_2536).
2-Phospho-D-glycerate <=> Phosphoenolpyruvate. 2-Phospho-D-glycerate <=> Phosphoenolpyruvate + H2O (R00658, EC 4.2.1.11). Catalysed by enolase 1/2/3: eno (CLB_0271).
CO2 => Formylmethanofuran. Formylmethanofuran + 2 Oxidized ferredoxin + H2O <=> Methanofuran + 2 Reduced ferredoxin + CO2 + 2 H+ (R03015, EC 1.2.7.12). Catalysed by formylmethanofuran dehydrogenase subunit E: CLB_1687.
Acetate <=> Acetyl phosphate. ATP + Acetate <=> ADP + Acetyl phosphate (R00315, EC 2.7.2.1). Catalysed by acetate kinase: ackA (CLB_2324).
Acetyl phosphate <=> Acetyl-CoA. Acetyl-CoA + Orthophosphate <=> CoA + Acetyl phosphate (R00230, EC 2.3.1.8). Catalysed by phosphate acetyltransferase: pta (CLB_2325).
(2R)-O-Phospho-3-sulfolactate => (2R)-3-Sulfolactate. (2R)-O-Phospho-3-sulfolactate + H2O <=> (2R)-3-Sulfolactate + Orthophosphate (R05789, EC 3.1.3.71). Catalysed by 2-phosphosulfolactate phosphatase: CLB_3635.
Dimethylamine => 2-(Methylthio)ethanesulfonate. Dimethylamine + Coenzyme M <=> 2-(Methylthio)ethanesulfonate + Methylamine (R09999, EC 2.1.1.247, 2.1.1.249). Catalysed by dimethylamine corrinoid protein: mtbC (CLB_1518).
D-Fructose 1,6-bisphosphate => D-Fructose 6-phosphate. D-Fructose 1,6-bisphosphate + H2O <=> D-Fructose 6-phosphate + Orthophosphate (R00762, EC 3.1.3.11). Catalysed by fructose-1,6-bisphosphatase II: glpX (CLB_2558); fructose-1,6-bisphosphatase III: CLB_0556.
3-Phospho-D-glycerate => 3-Phosphonooxypyruvate. 3-Phospho-D-glycerate + NAD+ <=> 3-Phosphonooxypyruvate + NADH + H+ (R01513, EC 1.1.1.95). Catalysed by D-3-phosphoglycerate dehydrogenase / 2-oxoglutarate reductase: serA (CLB_1164).
CO2 <=> CO. CO + H2O + 2 Oxidized ferredoxin <=> CO2 + 2 Reduced ferredoxin + 2 H+ (R07157, EC 1.2.7.4). Catalysed by anaerobic carbon-monoxide dehydrogenase iron sulfur subunit: CLB_1360; anaerobic carbon-monoxide dehydrogenase catalytic subunit: CLB_1359, CLB_2157.
L-Serine => 5,10-Methylenetetrahydromethanopterin. L-Serine + 5,6,7,8-Tetrahydromethanopterin <=> 5,10-Methylenetetrahydromethanopterin + Glycine + H2O (R09099, EC 2.1.2.1). Catalysed by glycine hydroxymethyltransferase: glyA.
2-Phospho-D-glycerate <=> 3-Phospho-D-glycerate (R01518, EC 5.4.2.12). Catalysed by 2,3-bisphosphoglycerate-independent phosphoglycerate mutase: gpmI (CLB_0270).
Formylmethanofuran => Formate. Formylmethanofuran + H2O <=> Formate + Methanofuran (R08060, EC 1.2.7.12). Catalysed by formylmethanofuran dehydrogenase subunit E: CLB_1687.
